One subsystem of AGORA2 Streptococcus agalactiae GB00002, a genome-scale metabolic model of Streptococcus agalactiae GB00002, version 2.01: 27 reactions and 22 genes.

reaction | equation | compartment | EC | gene rule | PMID
alcophosphamide:NAD+ oxidoreductase | Aldophosphamide + H+ + NADH <-> Alcophosphamide + NAD+ | cytosol | - | SAG0300_RS113505 or SAG0300_RS113500 or QOR44_RS07990 | -
2-carboxybenzaldehyde dehydrogenase | H2O + NAD+ + o-Formylbenzoic acid <-> 2 H+ + NADH + Phthalate | cytosol | - | SAG0300_RS114010 or WP_000542452.1 | -
Cyanohydrin benzaldehyde-lyase | Cyanohydrin <-> hydrogen cyanide + Ketone | cytosol | - | WP_000934330.1 | -
cis-3-Chloro-2-propene-1-ol:NAD+ oxidoreductase | cis-3-Chloro-2-propene-1-ol + NAD+ <-> cis-3-Chloroallyl aldehyde + H+ + NADH | cytosol | - | SAG0300_RS113505 or SAG0300_RS113500 or QOR44_RS07990 | -
Cyromazine hydrolase | Cyclopropylmelamine + H2O + H+ <-> N-Cyclopropylammeline + Ammonium | cytosol | - | SAG0300_RS111415 | -
N-Cyclopropylammeline Hydrolase | N-Cyclopropylammeline + H2O + H+ <-> N-Cyclopropylammelide + Ammonium | cytosol | - | SAG0300_RS111415 | -
N-Cyclopropylammelide Hydrolase | N-Cyclopropylammelide + H2O + H+ <-> Cyanuric acid + Cyclopropylamine | cytosol | - | SAG0300_RS111415 | -
Dichloromethane chloride-lyase (chloride-hydrolysing) | Dichloromethane + H2O <-> 2 Hydrochloric Acid + formaldehyde | cytosol | - | WP_000149079.1 or SAG0300_RS113805 | -
formaldehyde:NAD+ oxidoreductase (mycothiol-formylating) | formaldehyde + Mycothiol + NAD+ <-> H+ + NADH + S-Formylmycothiol | cytosol | - | WP_000542452.1 or SAG0300_RS114010 | -
5-deoxy-5-fluorocytidine aminohydrolase | 5-Deoxy-5-fluorocytidine + H2O + H+ <-> 5-Deoxy-5-fluorouridine + Ammonium | cytosol | - | SAG0300_RS118380 | -
N-Formimino-L-aspartate hydroxylase | N-Formimino-L-aspartate <-> H2O + Imidazolone acetate | cytosol | - | SAG0300_RS110980 | -
5-fluorouridine monophosphate:diphosphate phospho-alpha-D-ribosyl-transferase | 5-Fluorouracil + H+ + 5-Phospho-alpha-D-ribose 1-diphosphate <-> 5-Fluorouridine monophosphate + Diphosphate | cytosol | - | SAG0300_RS113360 or WP_000220683.1 | -
2-Hydroxy-cyclohexan-1-one amidohydrolase | epsilon-Caprolactam + H2O <-> 6-Aminohexanoate | cytosol | - | SAG0300_RS110980 | -
Trichloroethanol:NAD+ Oxidoreductase | Chloral Hydrate + H+ + NADH -> Trichloroethanol + H2O + NAD+ | cytosol | 1.1.1.1 | SAG0300_RS113500 or QOR44_RS07990 or SAG0300_RS113505 | -
4-Hydroxymethylsalicylaldehyde: NAD+ Oxidoreductase | 2-Hydroxy-4-hydroxymethyl-benzaldehyde + H2O + NAD+ <-> 4-Hydroxymethylsalicylate + 2 H+ + NADH | cytosol | - | WP_000542452.1 or SAG0300_RS114010 | -
1-Hydroxy-2-naphthaldehyde: NAD+ Oxidoreductase | 1-Hydroxy-2-naphthaldehyde + H2O + NAD+ <-> 1-Hydroxy-2-naphthoate + 2 H+ + NADH | cytosol | - | SAG0300_RS114010 or WP_000542452.1 | -
4-hydroxy-5-phenyltetrahydro-1,3-oxazin-2-one:NAD+ oxidoreductase | 4-Hydroxy-5-phenyltetrahydro-1,3-oxazin-2-one + NAD+ <-> 5-Phenyl-1,3-oxazinane-2,4-dione + H+ + NADH | cytosol | - | SAG0300_RS113505 or QOR44_RS07990 or SAG0300_RS113500 | -
ATP:5-methyldeoxycytidine-5-phosphate phosphotransferase | ATP + Deoxy-5-methylcytidylate <-> 5-Methyldeoxycytidine diphosphate + ADP | cytosol | - | pyrH | -
3-Methylsalicylaldehyde: NAD+ Oxidoreductase | H2O + 2-Hydroxy-3-methylbenzaldehyde + NAD+ <-> 3-Methylsalicylate + 2 H+ + NADH | cytosol | - | WP_000542452.1 or SAG0300_RS114010 | -
1-Naphthaldehyde: NAD+ Oxidoreductase | 1-Naphthaldehyde + H2O + NAD+ <-> alpha-Naphthoic acid + 2 H+ + NADH | cytosol | - | SAG0300_RS114010 or WP_000542452.1 | -
2-Naphthaldehyde: NAD+ Oxidoreductase | 2-Naphthaldehyde + H2O + NAD+ <-> beta-Naphthoic acid + 2 H+ + NADH | cytosol | - | WP_000542452.1 or SAG0300_RS114010 | -
2-phenyl-1,3-propanediol monocarbamate:NAD+ oxidoreductase | 2-Phenyl-1,3-propanediol monocarbamate + NAD+ <-> 3-Carbamoyl-2-phenylpropionaldehyde + H+ + NADH | cytosol | - | SAG0300_RS113505 or QOR44_RS07990 or SAG0300_RS113500 | -
ATP:streptomycin 6-phosphotransferase | ATP + Streptomycin <-> ADP + Streptomycin 6-phosphate | cytosol | - | SAG0300_RS116725 or WP_000909526.1 | -
Triacetolactone lactonohydrolase | H2O + Triacetate lactone <-> Triacetate | cytosol | - | SAG0300_RS113435 | -
trans-3-Chloro-2-propene-1-ol:NAD+ oxidoreductase | NAD+ + trans-3-Chloro-2-propene-1-ol <-> H+ + NADH + trans-3-Chloroallyl aldehyde | cytosol | - | SAG0300_RS113505 or QOR44_RS07990 or SAG0300_RS113500 | -
6-thioinosine 5-monophosphate:NAD+ oxidoreductase | 6-Thioinosine 5-monophosphate + H2O + NAD+ <-> 6-Thioxanthine 5-monophosphate + H+ + NADH | cytosol | - | guaB | -
ATP:viomycin O-phosphotransferase | ATP + Viomycin <-> ADP + H+ + O-Phosphoviomycin | cytosol | - | WP_000744288.1 or SAG0300_RS110500 or WP_000177410.1 or WP_000833762.1 | -

Subsystem: Xenobiotics metabolism